A KEGG organism pathway
Organism: Hydrogenobaculum sp. HO (Prokaryotes > Bacteria > Aquificota > Hydrogenobaculum)
Projected from a reference pathway through KEGG orthologs, so not all of it need apply to this organism.

## Reactions
- 2-Phosphoglycolate => Glycolate. 2-Phosphoglycolate + H2O <=> Glycolate + Orthophosphate (R01334, EC 3.1.3.18). Catalysed by phosphoglycolate phosphatase: HydHO_1350.
- Glycolate + Oxygen <=> Glyoxylate + Hydrogen peroxide (R00475, EC 1.1.3.15). Catalysed by glycolate dehydrogenase FAD-linked subunit: HydHO_0514; glycolate dehydrogenase iron-sulfur subunit: HydHO_1162.
- Glycine => L-Serine. 5,10-Methylenetetrahydrofolate + Glycine + H2O <=> Tetrahydrofolate + L-Serine (R00945, EC 2.1.2.1). Catalysed by glycine hydroxymethyltransferase: HydHO_0488.
- Glycine => Ammonia. Glycine + Tetrahydrofolate + NAD+ <=> 5,10-Methylenetetrahydrofolate + Ammonia + CO2 + NADH + H+ (R01221, EC 1.4.1.27). Catalysed by dihydrolipoyl dehydrogenase: HydHO_0328, HydHO_1229; glycine cleavage system H protein: HydHO_1346, HydHO_1068, HydHO_1071.
- Citrate <=> cis-Aconitate. Citrate <=> cis-Aconitate + H2O (R01325, EC 4.2.1.3). Catalysed by aconitate hydratase: HydHO_0598.
- cis-Aconitate <=> Isocitrate. Isocitrate <=> cis-Aconitate + H2O (R01900, EC 4.2.1.3). Catalysed by aconitate hydratase: HydHO_0598.
- (S)-Malate <=> Oxaloacetate. (S)-Malate + NAD+ <=> Oxaloacetate + NADH + H+ (R00342, EC 1.1.1.37). Catalysed by malate dehydrogenase: HydHO_0597.
- Glycolate => Glyoxylate. Glycolate + Acceptor <=> Glyoxylate + Reduced acceptor (R00476, EC 1.1.99.14). Catalysed by glycolate dehydrogenase FAD-linked subunit: HydHO_0514; glycolate dehydrogenase iron-sulfur subunit: HydHO_1162.
- L-Glutamate => L-Glutamine. ATP + L-Glutamate + Ammonia <=> ADP + Orthophosphate + L-Glutamine (R00253, EC 6.3.1.2). Catalysed by glutamine synthetase: HydHO_0137.
- Acetate => Acetyl-CoA. ATP + Acetate + CoA <=> AMP + Diphosphate + Acetyl-CoA (R00235, EC 6.2.1.1). Catalysed by acetyl-CoA synthetase: HydHO_0090.

## Compounds on the reference map, across all species
Oxygen; CO2; Ammonia; Pyruvate; Acetyl-CoA; L-Glutamate; 2-Oxoglutarate; Hydrogen peroxide; Acetate; Oxaloacetate; Glycine; Succinate; Glyoxylate; Formate; L-Glutamine; L-Serine; Succinyl-CoA; Propanoyl-CoA; Glycerone phosphate; Butanoyl-CoA; (S)-Malate; Citrate; Glycolate; Hydroxypyruvate; 3-Phospho-D-glycerate; Oxalate; D-Glycerate; Glycolaldehyde; Isocitrate; Oxalyl-CoA; Acetoacetyl-CoA; cis-Aconitate; meso-Tartaric acid; 2-Phospho-D-glycerate; (S)-Methylmalonyl-CoA; Formyl-CoA; Crotonoyl-CoA; Pentanoyl-CoA; (R,R)-Tartaric acid; Dihydroxyfumarate; 2-Phosphoglycolate; 4-Hydroxy-2-oxoglutarate; 2-Hydroxy-3-oxopropanoate; D-Ribulose 1,5-bisphosphate; (R)-Methylmalonyl-CoA; Ethylene glycol; Mesaconate; 3-Ethylmalate; 3-Oxalomalate; 3-Propylmalate; Formyl phosphate; 2-Hydroxy-3-oxoadipate; 2-Hydroxy-3-oxosuccinate; trans-2,3-Epoxysuccinate; (R)-3-Hydroxybutanoyl-CoA; L-threo-3-Methylaspartate; L-Malyl-CoA; L-erythro-3-Methylmalyl-CoA; 2-Methylfumaryl-CoA; N-Formylderivatives; (2S)-Ethylmalonyl-CoA; (2S)-Methylsuccinyl-CoA; (2R)-Ethylmalonyl-CoA; D-Ribulose 1-phosphate

This pathway is Glyoxylate and dicarboxylate metabolism - Hydrogenobaculum sp. HO.
KEGG pathway hho00630
Class: Metabolism > Carbohydrate metabolism

## Related pathways
- Glycolysis / Gluconeogenesis; Citrate cycle (TCA cycle); Pentose phosphate pathway; Ascorbate and aldarate metabolism; Purine metabolism; Alanine, aspartate and glutamate metabolism; Glycine, serine and threonine metabolism; Pyruvate metabolism; Carbon fixation by Calvin cycle; Vitamin B6 metabolism; Nitrogen metabolism
